Cardiolipin Biosynthesis CL(20:2(11Z,14Z)/20:4(5Z,8Z,11Z,14Z)/18:1(9Z)/18:0) (SMP0335750)

Organism: Mus musculus
Category: Metabolite Pathway / Metabolic

Summary:
Cardiolipin (CL) is an important component of the inner mitochondrial membrane where it constitutes about 20% of the total lipid composition. It is essential for the optimal function of numerous enzymes that are involved in mitochondrial energy metabolism (Wikipedia). Cardiolipin biosynthesis occurs mainly in the mitochondria, but there also exists an alternative synthesis route for CDP-diacylglycerol that takes place in the endoplasmic reticulum. This second route may supplement this pathway. All membrane-localized enzymes are coloured dark green in the image. First, dihydroxyacetone phosphate (or glycerone phosphate) from glycolysis is used by the cytosolic enzyme glycerol-3-phosphate dehydrogenase [NAD(+)] to synthesize sn-glycerol 3-phosphate. Second, the mitochondrial outer membrane enzyme glycerol-3-phosphate acyltransferase esterifies an acyl-group to the sn-1 position of sn-glycerol 3-phosphate to form 1-acyl-sn-glycerol 3-phosphate (lysophosphatidic acid or LPA). Third, the enzyme 1-acyl-sn-glycerol-3-phosphate acyltransferase converts LPA into phosphatidic acid (PA or 1,2-diacyl-sn-glycerol 3-phosphate) by esterifying an acyl-group to the sn-2 position of the glycerol backbone. PA is then transferred to the inner mitochondrial membrane to continue cardiolipin synthesis. Fourth, magnesium-dependent phosphatidate cytidylyltransferase catalyzes the conversion of PA into CDP-diacylglycerol. Fifth, CDP-diacylglycerol--glycerol-3-phosphate 3-phosphatidyltransferase synthesizes phosphatidylglycerophosphate (PGP). Sixth, phosphatidylglycerophosphatase and protein-tyrosine phosphatase dephosphorylates PGP to form phosphatidylglycerol (PG). Last, cardiolipin synthase catalyzes the synthesis of cardiolipin by transferring a phosphatidyl group from a second CDP-diacylglycerol to PG. It requires a divalent metal cation cofactor.

References:
PMID 3027100, PMID 3755721, PMID 3015943, PMID 1721057, PMID 16682971, PMID 16141072